L-isoleucine biosynthesis II in an organism or community that the file does not name
Subsystem of output_pathwaytools_sf301 (PaulineGHG/aucomana), a genome-scale metabolic model of an organism or community that the file does not name. It holds 5 reactions and 7 genes.

1. 2-aceto-2-hydroxy-butyrate synthase (ACETOOHBUTSYN-RXN)
   H+ + pyruvate + 2-oxobutanoate => (S)-2-aceto-2-hydroxybutanoate + CO2  (cytosol)
   Genes: (SF3790) or (SF3791) or (SF0072) or (SF0073)

2. branched-chain amino-acid aminotransferase (BRANCHED-CHAINAMINOTRANSFERILEU-RXN)
   L-isoleucine + 2-oxoglutarate <=> L-glutamate + (3S)-3-methyl-2-oxopentanoate  (cytosol)
   Genes: SF3845

3. 2,3-Dihydroxy-3-methylvalerate dehydratase (DIHYDROXYMETVALDEHYDRAT-RXN)
   (R)-2,3-dihydroxy-3-methylpentanoate => H2O + (3S)-3-methyl-2-oxopentanoate  (cytosol)
   Genes: SF3846

4. isopropylmalate isomerase subunit (R-2-METHYLMALATE-DEHYDRATASE-RXN)
   (R)-citramalate <=> citraconate + H2O  (cytosol)
   Genes: SF0066

5. isopropylmalate isomerase subunit (RXN-7744)
   citraconate + H2O => (2R,3S)-3-methylmalate  (cytosol)
   Genes: SF0066